MetaCyc:CMP phosphorylation in an organism or community that the file does not name
Subsystem of Model Exported from COBRA Toolbox (emilpaulitz/PCM), a genome-scale metabolic model of an organism or community that the file does not name. It holds 3 reactions and 1 gene.

reaction | equation | compartment | EC | gene rule | PMID
R00512: ATP:CMP phosphotransferase | Adenosine 5-triphosphate + Cytidine 5-monophosphate -> Adenosine 5-diphosphate + CDP | chloroplast | - | - | -
R00512_REV: ATP:CMP phosphotransferase (reversible) | Adenosine 5-diphosphate + CDP -> Adenosine 5-triphosphate + Cytidine 5-monophosphate | chloroplast | - | - | -
R00570: ATP:CDP phosphotransferase | Adenosine 5-triphosphate + CDP -> Adenosine 5-diphosphate + Cytidine triphosphate | chloroplast | 2.7.4.6 | ATBla_1_5G61990 | -